# Metabolic pathways - Helicobacter enhydrae (part 4 of 4)
KEGG pathway het01100
Organism: Helicobacter enhydrae (Prokaryotes > Bacteria > Campylobacterota > Helicobacter)
Projected from a reference pathway through KEGG orthologs, so not all of it need apply to this organism.

Further reactions
- Mercaptopyruvate <=> L-Cysteine. L-Cysteine + 2-Oxoglutarate <=> Mercaptopyruvate + Glutamate (R00896, EC 2.6.1.1). Catalysed by aspartate aminotransferase: BBW65_02125.
- Oxaloacetate <=> L-Aspartate. L-Aspartate + H2O + Oxygen <=> Oxaloacetate + Ammonia + Hydrogen peroxide (R00357, EC 1.4.3.16). Catalysed by L-aspartate oxidase: BBW65_01390.
- GTP <=> Guanosine 3'-diphosphate 5'-triphosphate. ATP + GTP <=> AMP + Guanosine 3'-diphosphate 5'-triphosphate (R00429, EC 2.7.6.5). Catalysed by GTP diphosphokinase / guanosine-3',5'-bis(diphosphate) 3'-diphosphatase: BBW65_03115.
- Guanosine 3'-diphosphate 5'-triphosphate <=> Guanosine 3',5'-bis(diphosphate). Guanosine 3'-diphosphate 5'-triphosphate + H2O <=> Guanosine 3',5'-bis(diphosphate) + Orthophosphate (R03409, EC 3.6.1.11, 3.6.1.40). Catalysed by exopolyphosphatase / guanosine-5'-triphosphate,3'-diphosphate pyrophosphatase: BBW65_05190.
- Guanosine 3',5'-bis(diphosphate) <=> GDP. Guanosine 3',5'-bis(diphosphate) + H2O <=> GDP + Diphosphate (R00336, EC 3.1.7.2). Catalysed by GTP diphosphokinase / guanosine-3',5'-bis(diphosphate) 3'-diphosphatase: BBW65_03115.
- 3',5'-Cyclic GMP <=> GMP. 3',5'-Cyclic GMP + H2O <=> GMP (R01234, EC 3.1.4.17). Catalysed by 3',5'-cyclic-nucleotide phosphodiesterase: BBW65_03380.
- Guanine <=> GMP. GMP + Diphosphate <=> Guanine + 5-Phospho-alpha-D-ribose 1-diphosphate (R01229, EC 2.4.2.22). Catalysed by xanthine phosphoribosyltransferase: BBW65_04650.
- Xanthine <=> Xanthosine 5'-phosphate. Xanthosine 5'-phosphate + Diphosphate <=> Xanthine + 5-Phospho-alpha-D-ribose 1-diphosphate (R02142, EC 2.4.2.22). Catalysed by xanthine phosphoribosyltransferase: BBW65_04650.
- Xanthosine 5'-phosphate <=> Xanthosine. Xanthosine 5'-phosphate + H2O <=> Xanthosine + Orthophosphate (R02719, EC 3.1.3.5). Catalysed by 5'/3'-nucleotidase: BBW65_00450.
- dGTP <=> dGMP. dGTP + H2O <=> dGMP + Diphosphate (R01855, EC 3.6.1.-). Catalysed by XTP/dITP diphosphohydrolase: BBW65_01905.
- Deoxyguanosine <=> dGMP. dGMP + H2O <=> Deoxyguanosine + Orthophosphate (R01968, EC 3.1.3.5). Catalysed by 5'/3'-nucleotidase: BBW65_00450.
- Tetrahydrofolate <=> 10-Formyltetrahydrofolate. 10-Formyltetrahydrofolate + H2O <=> Formate + Tetrahydrofolate (R00944, EC 3.5.1.10). Catalysed by formyltetrahydrofolate deformylase: BBW65_06495.
- Folinic acid <=> 5,10-Methenyltetrahydrofolate. ATP + Folinic acid + H+ <=> ADP + Orthophosphate + 5,10-Methenyltetrahydrofolate (R02301, EC 6.3.3.2). Catalysed by 5-formyltetrahydrofolate cyclo-ligase: BBW65_07200.
- Tetrahydrofolate <=> 10-Formyltetrahydrofolate. L-Methionyl-tRNA + 10-Formyltetrahydrofolate <=> Tetrahydrofolate + N-Formylmethionyl-tRNA (R03940, EC 2.1.2.9). Catalysed by methionyl-tRNA formyltransferase: BBW65_06405.
- Tetrahydrofolate <=> 5,10-Methenyltetrahydrofolate. 5'-Phosphoribosylglycinamide + 5,10-Methenyltetrahydrofolate + H2O <=> 5'-Phosphoribosyl-N-formylglycinamide + Tetrahydrofolate (R04326, EC 2.1.2.2). Catalysed by phosphoribosylglycinamide formyltransferase 1: BBW65_04155.
- Thiosulfate <=> Sulfite. Thiosulfate + Cyanide ion <=> Sulfite + Thiocyanate (R01931, EC 2.8.1.1). Catalysed by thiosulfate/3-mercaptopyruvate sulfurtransferase: BBW65_03770.
- Adenylyl sulfate <=> P1,P4-Bis(5'-adenosyl)tetraphosphate. Adenylyl sulfate + ATP <=> Sulfate + P1,P4-Bis(5'-adenosyl)tetraphosphate (R01618, EC 2.7.7.53). Catalysed by ATP adenylyltransferase: BBW65_07240.
- AMP <=> Adenine. AMP + Diphosphate <=> Adenine + 5-Phospho-alpha-D-ribose 1-diphosphate (R00190, EC 2.4.2.7). Catalysed by adenine phosphoribosyltransferase: BBW65_00805.
- P1,P4-Bis(5'-adenosyl)tetraphosphate <=> ADP. ADP + ATP <=> Orthophosphate + P1,P4-Bis(5'-adenosyl)tetraphosphate (R00126, EC 2.7.7.53). Catalysed by ATP adenylyltransferase: BBW65_07240.
- 3',5'-Cyclic AMP <=> AMP. 3',5'-Cyclic AMP + H2O <=> AMP (R00191, EC 3.1.4.17). Catalysed by 3',5'-cyclic-nucleotide phosphodiesterase: BBW65_03380.
- dADP <=> dAMP. ATP + dAMP <=> ADP + dADP (R01547, EC 2.7.4.3). Catalysed by adenylate kinase: BBW65_07435.
- dAMP <=> Deoxyadenosine. dAMP + H2O <=> Deoxyadenosine + Orthophosphate (R02088, EC 3.1.3.5). Catalysed by 5'/3'-nucleotidase: BBW65_00450.
- Sulfite <=> Sulfate. Sulfite + Oxygen + H2O <=> Sulfate + Hydrogen peroxide (R00533, EC 1.8.3.1). Catalysed by sulfite oxidase: BBW65_02360.
- 1-(5'-Phosphoribosyl)-5-amino-4-imidazolecarboxamide <=> 5-Amino-4-imidazolecarboxyamide. 1-(5'-Phosphoribosyl)-5-amino-4-imidazolecarboxamide + Diphosphate <=> 5-Amino-4-imidazolecarboxyamide + 5-Phospho-alpha-D-ribose 1-diphosphate (R04378, EC 2.4.2.7). Catalysed by adenine phosphoribosyltransferase: BBW65_00805.
- Hypoxanthine <=> Adenine. Adenine + H2O <=> Hypoxanthine + Ammonia (R01244, EC 3.5.4.2). Catalysed by adenine deaminase: BBW65_01485.
- Dimethylallyl diphosphate <=> tRNA containing 6-isopentenyladenosine. Dimethylallyl diphosphate + tRNA adenine <=> Diphosphate + tRNA containing 6-isopentenyladenosine (R01122, EC 2.5.1.75). Catalysed by tRNA dimethylallyltransferase: BBW65_03005.
- 2-Oxobutanoate <=> Propanoyl-CoA. 2 Oxidized ferredoxin + 2-Oxobutanoate + CoA <=> 2 Reduced ferredoxin + Propanoyl-CoA + CO2 + 2 H+ (R01199, EC 1.2.7.1). Catalysed by pyruvate ferredoxin oxidoreductase alpha subunit: BBW65_00545; pyruvate ferredoxin oxidoreductase beta subunit: BBW65_00550; pyruvate ferredoxin oxidoreductase delta subunit: porD; pyruvate ferredoxin oxidoreductase gamma subunit: porC.
- D-Fructose 1-phosphate <=> Glycerone phosphate. D-Fructose 1-phosphate <=> Glycerone phosphate + D-Glyceraldehyde (R02568, EC 4.1.2.13). Catalysed by fructose-bisphosphate aldolase, class II: BBW65_01295.
- D-Fructose 1-phosphate <=> D-Fructose 1,6-bisphosphate. ATP + D-Fructose 1-phosphate <=> ADP + D-Fructose 1,6-bisphosphate (R13203, EC 2.7.1.56). Catalysed by 1-phosphofructokinase: BBW65_00380.
- D-Fructose <=> D-Fructose 1-phosphate. Protein N(pi)-phospho-L-histidine + D-Fructose <=> Protein histidine + D-Fructose 1-phosphate (R03232, EC 2.7.1.202). Catalysed by fructose PTS system EIIBC or EIIC component: BBW65_00385.
- CMP <=> Cytidine. CMP + H2O <=> Cytidine + Orthophosphate (R00511, EC 3.1.3.5). Catalysed by 5'/3'-nucleotidase: BBW65_00450.
- dCTP <=> dUTP. dCTP + H2O <=> dUTP + Ammonia (R02325, EC 3.5.4.13). Catalysed by dCTP deaminase: BBW65_06935.
- dUDP <=> dUMP. ATP + dUMP <=> ADP + dUDP (R02098, EC 2.7.4.9). Catalysed by dTMP kinase: BBW65_06705.
- L-Serine <=> Dehydroalanine. L-Serine <=> Dehydroalanine + H2O (R00590, EC 4.3.1.17). Catalysed by L-serine dehydratase: BBW65_02910.
- L-Serine <=> 5,10-Methylenetetrahydromethanopterin. L-Serine + 5,6,7,8-Tetrahydromethanopterin <=> 5,10-Methylenetetrahydromethanopterin + Glycine + H2O (R09099, EC 2.1.2.1). Catalysed by glycine hydroxymethyltransferase: glyA.
- Uroporphyrinogen I <=> Coproporphyrinogen I. Uroporphyrinogen I <=> Coproporphyrinogen I + 4 CO2 (R04972, EC 4.1.1.37). Catalysed by uroporphyrinogen decarboxylase: BBW65_06120.
- Hydroxyproline <=> L-1-Pyrroline-3-hydroxy-5-carboxylate. Hydroxyproline + NAD+ <=> L-1-Pyrroline-3-hydroxy-5-carboxylate + NADH + H+ (R03291, EC 1.5.1.2). Catalysed by pyrroline-5-carboxylate reductase: BBW65_03000.
- Hydroxyproline <=> L-1-Pyrroline-3-hydroxy-5-carboxylate. Hydroxyproline + NADP+ <=> L-1-Pyrroline-3-hydroxy-5-carboxylate + NADPH + H+ (R03293, EC 1.5.1.2). Catalysed by pyrroline-5-carboxylate reductase: BBW65_03000.
- alpha-D-Ribose 1-phosphate <=> D-Ribose 5-phosphate (R01057, EC 5.4.2.2). Catalysed by phosphomannomutase / phosphoglucomutase: BBW65_02110.
- UMP <=> Uridine. UMP + H2O <=> Uridine + Orthophosphate (R00963, EC 3.1.3.5). Catalysed by 5'/3'-nucleotidase: BBW65_00450.
- Thiamin diphosphate <=> Thiamin triphosphate. Thiamin diphosphate + ADP <=> Thiamin triphosphate + AMP (R11319, EC 2.7.4.3). Catalysed by adenylate kinase: BBW65_07435.
- 2-Polyprenyl-6-methoxy-1,4-benzoquinone <=> 2-Polyprenyl-3-methyl-6-methoxy-1,4-benzoquinone. 2-Polyprenyl-6-methoxy-1,4-benzoquinone + S-Adenosyl-L-methionine <=> 2-Polyprenyl-3-methyl-6-methoxy-1,4-benzoquinone + S-Adenosyl-L-homocysteine (R08774). Catalysed by demethylmenaquinone methyltransferase / 2-methoxy-6-polyprenyl-1,4-benzoquinol methylase: BBW65_06760.
- meso-2,6-Diaminoheptanedioate <=> UDP-N-acetylmuramoyl-L-alanyl-gamma-D-glutamyl-meso-2,6-diaminopimelate. ATP + UDP-N-acetylmuramoyl-L-alanyl-D-glutamate + meso-2,6-Diaminoheptanedioate <=> ADP + Orthophosphate + UDP-N-acetylmuramoyl-L-alanyl-gamma-D-glutamyl-meso-2,6-diaminopimelate (R02788, EC 6.3.2.13). Catalysed by UDP-N-acetylmuramoyl-L-alanyl-D-glutamate--2,6-diaminopimelate ligase: BBW65_00300.
- UDP-N-acetylmuramoyl-L-alanyl-gamma-D-glutamyl-meso-2,6-diaminopimelate <=> UDP-N-acetylmuramoyl-L-alanyl-D-glutamyl-6-carboxy-L-lysyl-D-alanyl-D-alanine. ATP + UDP-N-acetylmuramoyl-L-alanyl-gamma-D-glutamyl-meso-2,6-diaminopimelate + D-Alanyl-D-alanine <=> ADP + Orthophosphate + UDP-N-acetylmuramoyl-L-alanyl-D-glutamyl-6-carboxy-L-lysyl-D-alanyl-D-alanine (R04617, EC 6.3.2.10). Catalysed by UDP-N-acetylmuramoyl-tripeptide--D-alanyl-D-alanine ligase: BBW65_07235.
- UDP-N-acetylmuramoyl-L-alanyl-D-glutamyl-6-carboxy-L-lysyl-D-alanyl-D-alanine <=> Undecaprenyl-diphospho-N-acetylmuramoyl-L-alanyl-D-glutamyl-meso-2,6-diaminopimeloyl-D-alanyl-D-alanine. UDP-N-acetylmuramoyl-L-alanyl-D-glutamyl-6-carboxy-L-lysyl-D-alanyl-D-alanine + di-trans,poly-cis-Undecaprenyl phosphate <=> UMP + Undecaprenyl-diphospho-N-acetylmuramoyl-L-alanyl-D-glutamyl-meso-2,6-diaminopimeloyl-D-alanyl-D-alanine (R05630, EC 2.7.8.13). Catalysed by phospho-N-acetylmuramoyl-pentapeptide-transferase: BBW65_05950.
- Undecaprenyl-diphospho-N-acetylmuramoyl-L-alanyl-D-glutamyl-meso-2,6-diaminopimeloyl-D-alanyl-D-alanine <=> Undecaprenyl-diphospho-N-acetylmuramoyl-(N-acetylglucosamine)-L-alanyl-D-glutamyl-meso-2,6-diaminopimeloyl-D-alanyl-D-alanine. Undecaprenyl-diphospho-N-acetylmuramoyl-L-alanyl-D-glutamyl-meso-2,6-diaminopimeloyl-D-alanyl-D-alanine + UDP-N-acetyl-alpha-D-glucosamine <=> Undecaprenyl-diphospho-N-acetylmuramoyl-(N-acetylglucosamine)-L-alanyl-D-glutamyl-meso-2,6-diaminopimeloyl-D-alanyl-D-alanine + UDP (R05032, EC 2.4.1.227). Catalysed by UDP-N-acetylglucosamine--N-acetylmuramyl-(pentapeptide) pyrophosphoryl-undecaprenol N-acetylglucosamine transferase: BBW65_04575.
- 3-Hydroxyanthranilate <=> Cinnavalininate. 2 3-Hydroxyanthranilate + 4 Oxygen <=> Cinnavalininate + 2 Superoxide + 2 Hydrogen peroxide + 2 H+ (R02670, EC 1.11.1.6). Catalysed by catalase: BBW65_07600.
- Nicotinate D-ribonucleotide <=> Nicotinate D-ribonucleoside. Nicotinate D-ribonucleotide + H2O <=> Nicotinate D-ribonucleoside + Orthophosphate (R03346, EC 3.1.3.5). Catalysed by 5'/3'-nucleotidase: BBW65_00450.
- NAD+ <=> NADP+. ATP + NAD+ <=> ADP + NADP+ (R00104, EC 2.7.1.23). Catalysed by NAD+ kinase: BBW65_03855.
- dGDP <=> dGMP. ATP + dGMP <=> ADP + dGDP (R02090, EC 2.7.4.8). Catalysed by guanylate kinase: BBW65_06310.
- L-Alanine <=> D-Alanine (R00401, EC 5.1.1.1). Catalysed by alanine racemase: BBW65_07260.
- Formate <=> CO2. Formate + NAD+ <=> H+ + CO2 + NADH (R00519, EC 1.17.1.9). Catalysed by formate dehydrogenase major subunit: BBW65_03210; formate dehydrogenase iron-sulfur subunit: BBW65_03205; formate dehydrogenase subunit gamma: BBW65_03200.
- Thiamine <=> 5-(2-Hydroxyethyl)-4-methylthiazole + 4-Amino-5-hydroxymethyl-2-methylpyrimidine. Thiamine + H2O <=> 4-Amino-5-hydroxymethyl-2-methylpyrimidine + 5-(2-Hydroxyethyl)-4-methylthiazole + H+ (R02133, EC 3.5.99.2). Catalysed by thiaminase (transcriptional activator TenA): BBW65_07570.
- 4-Amino-5-aminomethyl-2-methylpyrimidine <=> 4-Amino-5-hydroxymethyl-2-methylpyrimidine. 4-Amino-5-aminomethyl-2-methylpyrimidine + H2O <=> 4-Amino-5-hydroxymethyl-2-methylpyrimidine + Ammonia (R09993, EC 3.5.99.2). Catalysed by thiaminase (transcriptional activator TenA): BBW65_07570.
- Thymidine <=> dTMP. dTMP + H2O <=> Thymidine + Orthophosphate (R01569, EC 3.1.3.5). Catalysed by 5'/3'-nucleotidase: BBW65_00450.
- 7,8-Diaminononanoate <=> 8-Amino-7-(carboxyamino)nonanoate. 7,8-Diaminononanoate + CO2 <=> 8-Amino-7-(carboxyamino)nonanoate (R12933, EC 6.3.3.3). Catalysed by dethiobiotin synthetase: BBW65_01570.
- Biotin <=> Biotinyl-5'-AMP. ATP + Biotin <=> Diphosphate + Biotinyl-5'-AMP (R01074, EC 6.3.4.15). Catalysed by BirA family transcriptional regulator, biotin operon repressor / biotin---[acetyl-CoA-carboxylase] ligase: BBW65_06410.
- Biotinyl-5'-AMP <=> Holo-[carboxylase]. Biotinyl-5'-AMP + Apo-[carboxylase] <=> AMP + Holo-[carboxylase] (R05145, EC 6.3.4.15). Catalysed by BirA family transcriptional regulator, biotin operon repressor / biotin---[acetyl-CoA-carboxylase] ligase: BBW65_06410.
- HCO3- <=> CO2. HCO3- + H+ <=> CO2 + H2O (R10092, EC 4.2.1.1). Catalysed by carbonic anhydrase: BBW65_03885.
- Reduced FMN <=> Prenylated FMNH2. Dimethylallyl phosphate + Reduced FMN <=> Prenylated FMNH2 + Orthophosphate (R11225, EC 2.5.1.129). Catalysed by flavin prenyltransferase: BBW65_06695.
- Trimethylamine <=> Trimethylamine N-oxide. Trimethylamine + 2 Ferricytochrome c + H2O <=> Trimethylamine N-oxide + 2 Ferrocytochrome c + 2 H+ (R02560, EC 1.7.2.3). Catalysed by trimethylamine-N-oxide reductase (cytochrome c): BBW65_02130.
- Molybdoenzyme molybdenum cofactor <=> Guanylyl molybdenum cofactor. Molybdoenzyme molybdenum cofactor + GTP <=> Guanylyl molybdenum cofactor + Diphosphate (R11581, EC 2.7.7.77). Catalysed by molybdenum cofactor guanylyltransferase: BBW65_04635.
- Propanoate <=> Propanoyl phosphate. ATP + Propanoate <=> ADP + Propanoyl phosphate (R01353, EC 2.7.2.1). Catalysed by acetate kinase: BBW65_02380.
- Agmatine <=> N-Carbamoylputrescine. Agmatine + H2O <=> N-Carbamoylputrescine + Ammonia (R01416, EC 3.5.3.12). Catalysed by agmatine deiminase: BBW65_00895, BBW65_07190.
- N-Carbamoylputrescine <=> Putrescine. N-Carbamoylputrescine + H2O <=> Putrescine + CO2 + Ammonia (R01152, EC 3.5.1.53). Catalysed by N-carbamoylputrescine amidase: BBW65_00440.
- Spermidine <=> 1,3-Diaminopropane + 4-Aminobutyraldehyde. Spermidine + Oxygen + H2O <=> 1,3-Diaminopropane + 4-Aminobutyraldehyde + Hydrogen peroxide (R01914, EC 1.5.99.6). Catalysed by spermidine dehydrogenase: BBW65_05035.
- Spermidine <=> 1,3-Diaminopropane + 4-Aminobutyraldehyde. Spermidine + Acceptor + H2O <=> 1,3-Diaminopropane + 4-Aminobutyraldehyde + Reduced acceptor (R01915, EC 1.5.99.6). Catalysed by spermidine dehydrogenase: BBW65_05035.
- Agmatine <=> N1-[(S)-3-amino-3-carboxypropyl]agmatine. N1-[(S)-3-amino-3-carboxypropyl]agmatine + NADP+ + H2O <=> Agmatine + L-Aspartate 4-semialdehyde + NADPH + H+ (R13291, EC 1.5.1.55). Catalysed by carboxyaminopropylagmatine dehydrogenase: BBW65_01685.
- N1-[(S)-3-amino-3-carboxypropyl]agmatine <=> N1-(3-Aminopropyl)agmatine. N1-[(S)-3-amino-3-carboxypropyl]agmatine <=> N1-(3-Aminopropyl)agmatine + CO2 (R13284, EC 4.1.1.127). Catalysed by carboxyaminopropylagmatine decarboxylase: BBW65_03490.
- L-Glutamate 5-semialdehyde <=> L-Glutamate. L-Glutamate 5-semialdehyde + NAD+ + H2O <=> L-Glutamate + NADH + H+ (R00245, EC 1.2.1.88). Catalysed by RHH-type transcriptional regulator, proline utilization regulon repressor / proline dehydrogenase / delta 1-pyrroline-5-carboxylate dehydrogenase: BBW65_01260.
- sn-Glycerol 3-phosphate <=> Glycerone phosphate. sn-Glycerol 3-phosphate + NAD+ <=> Glycerone phosphate + NADH + H+ (R00842, EC 1.1.1.94). Catalysed by glycerol-3-phosphate dehydrogenase (NAD(P)+): BBW65_02145.
- sn-Glycerol 3-phosphate <=> Glycerone phosphate. sn-Glycerol 3-phosphate + NADP+ <=> Glycerone phosphate + NADPH + H+ (R00844, EC 1.1.1.94). Catalysed by glycerol-3-phosphate dehydrogenase (NAD(P)+): BBW65_02145.
- sn-Glycerol 3-phosphate <=> 1-Acyl-sn-glycerol 3-phosphate. Acyl phosphate + sn-Glycerol 3-phosphate <=> 1-Acyl-sn-glycerol 3-phosphate + Orthophosphate (R12241, EC 2.3.1.275). Catalysed by acyl phosphate:glycerol-3-phosphate acyltransferase: BBW65_04905.
- 1,2-Diacyl-sn-glycerol <=> Phosphatidate. ATP + 1,2-Diacyl-sn-glycerol <=> ADP + Phosphatidate (R02240, EC 2.7.1.107). Catalysed by diacylglycerol kinase (ATP): BBW65_02250.
- CDP-diacylglycerol <=> Phosphatidylglycerophosphate. CDP-diacylglycerol + sn-Glycerol 3-phosphate <=> CMP + Phosphatidylglycerophosphate (R01801, EC 2.7.8.5). Catalysed by CDP-diacylglycerol---glycerol-3-phosphate 3-phosphatidyltransferase: BBW65_03695.
- Phosphatidylglycerophosphate <=> Phosphatidylglycerol. Phosphatidylglycerophosphate + H2O <=> Phosphatidylglycerol + Orthophosphate (R02029, EC 3.1.3.27). Catalysed by phosphatidylglycerophosphatase A: BBW65_07340.
- D-Glucose 6-phosphate <=> D-Fructose 6-phosphate (R00771, EC 5.3.1.9). Catalysed by glucose-6-phosphate isomerase: BBW65_00105, BBW65_07720.
- Cys-Gly <=> Glycine + L-Cysteine. Cys-Gly + H2O <=> L-Cysteine + Glycine (R00899, EC 3.4.11.1, 3.4.13.-). Catalysed by leucyl aminopeptidase: BBW65_00815; dipeptidase D: BBW65_06215.
- R-S-Cysteinylglycine <=> S-Substituted L-cysteine. R-S-Cysteinylglycine + H2O <=> S-Substituted L-cysteine + Glycine (R04951, EC 3.4.11.1, 3.4.13.-). Catalysed by leucyl aminopeptidase: BBW65_00815; dipeptidase D: BBW65_06215.
- L-Fuculose 1-phosphate <=> Glycerone phosphate. L-Fuculose 1-phosphate <=> Glycerone phosphate + (S)-Lactaldehyde (R02262, EC 4.1.2.17). Catalysed by L-fuculose-phosphate aldolase: BBW65_06815.
- Nitroalkane <=> Nitrite. Ethylnitronate + Oxygen + Reduced FMN <=> Acetaldehyde + Nitrite + FMN + H2O (R00025, EC 1.13.12.16). Catalysed by nitronate monooxygenase: BBW65_03125.
- L-Asparagine <=> L-Aspartate. L-Asparagine + H2O <=> L-Aspartate + Ammonia (R00485, EC 3.5.1.1). Catalysed by L-asparaginase: BBW65_02810.
- ITP <=> IMP. ITP + H2O <=> IMP + Diphosphate (R00720, EC 3.6.1.66). Catalysed by XTP/dITP diphosphohydrolase: BBW65_01905.
- ITP <=> IDP. ATP + IDP <=> ADP + ITP (R00722, EC 2.7.4.6). Catalysed by nucleoside-diphosphate kinase: BBW65_06795.
- Ethanol <=> Acetaldehyde. Ethanol + NADP+ <=> Acetaldehyde + NADPH + H+ (R00746, EC 1.1.1.2). Catalysed by alcohol dehydrogenase (NADP+): BBW65_06710, BBW65_06720.
- 2-Oxosuccinamate <=> Oxaloacetate. 2-Oxosuccinamate + H2O <=> Oxaloacetate + Ammonia (R00348, EC 3.5.1.3). Catalysed by omega-amidase: BBW65_00470.
- Acyl-[acyl-carrier protein] <=> trans-2,3-Dehydroacyl-[acyl-carrier protein]. Acyl-[acyl-carrier protein] + NADP+ <=> trans-2,3-Dehydroacyl-[acyl-carrier protein] + NADPH + H+ (R01404, EC 1.3.1.10). Catalysed by enoyl-[acyl-carrier protein] reductase I: BBW65_04535.
- Deoxycytidine <=> dCMP. dCMP + H2O <=> Deoxycytidine + Orthophosphate (R01664, EC 3.1.3.5). Catalysed by 5'/3'-nucleotidase: BBW65_00450.
- (R)-S-Lactoylglutathione <=> (R)-Lactate. (R)-S-Lactoylglutathione + H2O <=> Glutathione + (R)-Lactate (R01736, EC 3.1.2.6). Catalysed by hydroxyacylglutathione hydrolase: BBW65_00235.
- Nicotinamide-beta-riboside <=> Nicotinamide D-ribonucleotide. Nicotinamide D-ribonucleotide + H2O <=> Nicotinamide-beta-riboside + Orthophosphate (R02323, EC 3.1.3.5). Catalysed by 5'/3'-nucleotidase: BBW65_00450.
- Nicotinamide D-ribonucleotide <=> NAD+. ATP + Nicotinamide D-ribonucleotide <=> Diphosphate + NAD+ (R00137, EC 2.7.7.18). Catalysed by nicotinate-nucleotide adenylyltransferase: BBW65_00275.
- Deoxyuridine <=> dUMP. dUMP + H2O <=> Deoxyuridine + Orthophosphate (R02102, EC 3.1.3.5). Catalysed by 5'/3'-nucleotidase: BBW65_00450.
- beta-D-Fructose 6-phosphate <=> alpha-D-Glucose 6-phosphate. alpha-D-Glucose 6-phosphate <=> beta-D-Fructose 6-phosphate (R02740, EC 5.3.1.9). Catalysed by glucose-6-phosphate isomerase: BBW65_00105, BBW65_07720.
- 3-Oxoacyl-[acyl-carrier protein] <=> (3R)-3-Hydroxyacyl-[acyl-carrier protein]. (3R)-3-Hydroxyacyl-[acyl-carrier protein] + NADP+ <=> 3-Oxoacyl-[acyl-carrier protein] + NADPH + H+ (R02767, EC 1.1.1.100). Catalysed by 3-oxoacyl-[acyl-carrier protein] reductase: BBW65_03945, BBW65_07160, BBW65_07680.
- (3R)-3-Hydroxyacyl-[acyl-carrier protein] <=> trans-2,3-Dehydroacyl-[acyl-carrier protein]. (3R)-3-Hydroxyacyl-[acyl-carrier protein] <=> trans-2,3-Dehydroacyl-[acyl-carrier protein] + H2O (R10208, EC 4.2.1.59). Catalysed by 3-hydroxyacyl-[acyl-carrier-protein] dehydratase: BBW65_04760.
- UDP-N-acetylmuramoyl-L-alanine <=> UDP-N-acetylmuramoyl-L-alanyl-D-glutamate. ATP + UDP-N-acetylmuramoyl-L-alanine + D-Glutamate <=> ADP + Orthophosphate + UDP-N-acetylmuramoyl-L-alanyl-D-glutamate (R02783, EC 6.3.2.9). Catalysed by UDP-N-acetylmuramoylalanine--D-glutamate ligase: BBW65_05945.
- UDP-N-acetylmuramoyl-L-alanyl-gamma-D-glutamyl-L-lysine <=> UDPMurNAc(oyl-L-Ala-D-gamma-Glu-L-Lys-D-Ala-D-Ala). ATP + UDP-N-acetylmuramoyl-L-alanyl-gamma-D-glutamyl-L-lysine + D-Alanyl-D-alanine <=> ADP + Orthophosphate + UDPMurNAc(oyl-L-Ala-D-gamma-Glu-L-Lys-D-Ala-D-Ala) (R04573, EC 6.3.2.10). Catalysed by UDP-N-acetylmuramoyl-tripeptide--D-alanyl-D-alanine ligase: BBW65_07235.
- UDPMurNAc(oyl-L-Ala-D-gamma-Glu-L-Lys-D-Ala-D-Ala) <=> MurAc(oyl-L-Ala-D-gamma-Glu-L-Lys-D-Ala-D-Ala)-diphospho-undecaprenol. UDPMurNAc(oyl-L-Ala-D-gamma-Glu-L-Lys-D-Ala-D-Ala) + di-trans,poly-cis-Undecaprenyl phosphate <=> UMP + MurAc(oyl-L-Ala-D-gamma-Glu-L-Lys-D-Ala-D-Ala)-diphospho-undecaprenol (R05629, EC 2.7.8.13). Catalysed by phospho-N-acetylmuramoyl-pentapeptide-transferase: BBW65_05950.
- MurAc(oyl-L-Ala-D-gamma-Glu-L-Lys-D-Ala-D-Ala)-diphospho-undecaprenol <=> Undecaprenyl-diphospho-N-acetylmuramoyl-(N-acetylglucosamine)-L-alanyl-gamma-D-glutamyl-L-lysyl-D-alanyl-D-alanine. MurAc(oyl-L-Ala-D-gamma-Glu-L-Lys-D-Ala-D-Ala)-diphospho-undecaprenol + UDP-N-acetyl-alpha-D-glucosamine <=> Undecaprenyl-diphospho-N-acetylmuramoyl-(N-acetylglucosamine)-L-alanyl-gamma-D-glutamyl-L-lysyl-D-alanyl-D-alanine + UDP (R05662, EC 2.4.1.227). Catalysed by UDP-N-acetylglucosamine--N-acetylmuramyl-(pentapeptide) pyrophosphoryl-undecaprenol N-acetylglucosamine transferase: BBW65_04575.
- XTP <=> Xanthosine 5'-phosphate. XTP + H2O <=> Xanthosine 5'-phosphate + Diphosphate (R02720, EC 3.6.1.66). Catalysed by XTP/dITP diphosphohydrolase: BBW65_01905.
- Pantetheine <=> Pantetheine 4'-phosphate. ATP + Pantetheine <=> ADP + Pantetheine 4'-phosphate (R02971, EC 2.7.1.33). Catalysed by type III pantothenate kinase: BBW65_02060.
- UDP-N-acetylmuramoyl-L-alanine <=> UDP-N-acetylmuramate. ATP + UDP-N-acetylmuramate + L-Alanine <=> ADP + Orthophosphate + UDP-N-acetylmuramoyl-L-alanine (R03193, EC 6.3.2.8). Catalysed by UDP-N-acetylmuramate--alanine ligase: BBW65_06615.
- 2',3'-Cyclic AMP <=> 3'-AMP. 2',3'-Cyclic AMP + H2O <=> 3'-AMP (R03537, EC 3.1.4.16). Catalysed by 2',3'-cyclic-nucleotide 2'-phosphodiesterase: BBW65_03345.
- 3'-AMP <=> Adenosine. 3'-AMP + H2O <=> Adenosine + Orthophosphate (R01562, EC 3.1.3.6). Catalysed by 5'/3'-nucleotidase: BBW65_00450.
- 2',3'-Cyclic UMP <=> 3'-UMP. 2',3'-Cyclic UMP + H2O <=> 3'-UMP (R03538, EC 3.1.4.16). Catalysed by 2',3'-cyclic-nucleotide 2'-phosphodiesterase: BBW65_03345.
- 3'-UMP <=> Uridine. 3'-UMP + H2O <=> Uridine + Orthophosphate (R01877, EC 3.1.3.6). Catalysed by 5'/3'-nucleotidase: BBW65_00450.
- Carbamate <=> Carbamoyl phosphate. ATP + Carbamate <=> ADP + Carbamoyl phosphate (R01395, EC 6.3.5.5). Catalysed by carbamoyl-phosphate synthase large subunit: BBW65_00700; carbamoyl-phosphate synthase small subunit: BBW65_06545.
- D-Allose 6-phosphate <=> D-Allulose 6-phosphate (R09030, EC 5.3.1.6). Catalysed by ribose 5-phosphate isomerase B: BBW65_00795.
- Hydrogen selenide <=> Selenophosphoric acid. ATP + Hydrogen selenide + H2O <=> AMP + Selenophosphoric acid + Orthophosphate (R03595, EC 2.7.9.3). Catalysed by selenide, water dikinase: BBW65_06035.
- Selenophosphoric acid <=> L-Selenocysteinyl-tRNA(Sec). L-Seryl-tRNA(Sec) + Selenophosphoric acid <=> L-Selenocysteinyl-tRNA(Sec) + Orthophosphate (R08219, EC 2.9.1.1). Catalysed by L-seryl-tRNA(Ser) seleniumtransferase: BBW65_05990.
- Glutaminyl-tRNA <=> L-Glutamyl-tRNA(Gln). Glutaminyl-tRNA + L-Glutamate + Orthophosphate + ADP <=> L-Glutamyl-tRNA(Gln) + L-Glutamine + ATP + H2O (R03905, EC 6.3.5.7). Catalysed by aspartyl-tRNA(Asn)/glutamyl-tRNA(Gln) amidotransferase subunit A: BBW65_02350; aspartyl-tRNA(Asn)/glutamyl-tRNA(Gln) amidotransferase subunit B: gatB (BBW65_06220); aspartyl-tRNA(Asn)/glutamyl-tRNA(Gln) amidotransferase subunit C: BBW65_03810.
- 2',3'-Cyclic CMP <=> 3'-CMP. 2',3'-Cyclic CMP + H2O <=> 3'-CMP (R03929, EC 3.1.4.16). Catalysed by 2',3'-cyclic-nucleotide 2'-phosphodiesterase: BBW65_03345.
- 3'-CMP <=> Cytidine. 3'-CMP + H2O <=> Cytidine + Orthophosphate (R02370, EC 3.1.3.6). Catalysed by 5'/3'-nucleotidase: BBW65_00450.
- L-Selenomethionine <=> Selenomethionyl-tRNA(Met). ATP + L-Selenomethionine + tRNA(Met) <=> AMP + Diphosphate + Selenomethionyl-tRNA(Met) (R04773, EC 6.1.1.10). Catalysed by methionyl-tRNA synthetase: BBW65_06155.
- 2',3'-Cyclic GMP <=> Guanosine 3'-phosphate. 2',3'-Cyclic GMP + H2O <=> Guanosine 3'-phosphate (R05135, EC 3.1.4.16). Catalysed by 2',3'-cyclic-nucleotide 2'-phosphodiesterase: BBW65_03345.
- Guanosine 3'-phosphate <=> Guanosine. Guanosine 3'-phosphate + H2O <=> Guanosine + Orthophosphate (R02148, EC 3.1.3.6). Catalysed by 5'/3'-nucleotidase: BBW65_00450.
- H. pylori KDO2-lipid IVA <=> Stearoyl-KDO2-lipid IVA. Octadecanoyl-[acyl-carrier protein] + H. pylori KDO2-lipid IVA <=> Stearoyl-KDO2-lipid IVA + Acyl-carrier protein (R12193, EC 2.3.1.-). Catalysed by Kdo2-lipid IVA lauroyltransferase/acyltransferase: BBW65_05200.
- Acyl-[acyl-carrier protein] <=> Acyl phosphate. Acyl-[acyl-carrier protein] + Orthophosphate <=> Acyl phosphate + Acyl-carrier protein (R12240, EC 2.3.1.274). Catalysed by phosphate acyltransferase: BBW65_06780.
- Acyl-[acyl-carrier protein] + Malonyl-[acyl-carrier protein] <=> 3-Oxoacyl-[acyl-carrier protein] + CO2 + Acyl-carrier protein (R02768, EC 2.3.1.179). Catalysed by 3-oxoacyl-[acyl-carrier-protein] synthase II: BBW65_07170.

Other genes on the map
- BBW65_04515: cytochrome c oxidase, cbb3-type subunit I [K00404; EC 7.1.1.9]
- BBW65_04510: cytochrome c oxidase, cbb3-type subunit II [K00405]
- BBW65_04500: cytochrome c oxidase, cbb3-type subunit III [K00406]
- BBW65_04505: cytochrome c oxidase, cbb3-type, CcoQ subunit [K00407]
- BBW65_02485: ubiquinol-cytochrome c reductase iron-sulfur subunit [K00411; EC 7.1.1.8]
- BBW65_02480: ubiquinol cytochrome C oxidoreductase [K00412]
- BBW65_02475: cytochrome C [K00413]
- BBW65_07520: F0F1 ATP synthase subunit A [K02108]
- BBW65_06425: hypothetical protein [K02109]
- BBW65_06430: hypothetical protein [K02109]
- BBW65_00505: F0F1 ATP synthase subunit C [K02110]
- BBW65_06440: F0F1 ATP synthase subunit alpha [K02111; EC 7.1.2.2, 7.2.2.1]
- BBW65_06450: F0F1 ATP synthase subunit beta [K02112; EC 7.1.2.2, 7.2.2.1]
- BBW65_06435: hypothetical protein [K02113]
- BBW65_06455: hypothetical protein [K02114]
- BBW65_06445: F0F1 ATP synthase subunit gamma [K02115]
- BBW65_05195: lipopolysaccharide heptosyltransferase I [K02841; EC 2.4.99.23]
- BBW65_06590: lipopolysaccharide heptosyltransferase II [K02843; EC 2.4.99.24]
- BBW65_06335: hypothetical protein [K02847; EC 2.4.99.26]
- BBW65_05030: hypothetical protein [K03279; EC 2.4.1.58]
- BBW65_02205: hypothetical protein [K03587; EC 3.4.16.4]
- BBW65_06555: penicillin-binding protein [K05366; EC 2.4.99.28, 3.4.16.4]
- BBW65_01140: penicillin-binding protein 2 [K05515; EC 3.4.16.4]
- BBW65_07265: cytochrome C [K08738]

Modules complete in this genome
- Shikimate pathway, phosphoenolpyruvate + erythrose-4P => chorismate (M00022)
- Ornithine biosynthesis, glutamate => ornithine (M00028)
- Adenine ribonucleotide biosynthesis, IMP => ADP,ATP (M00049)
- Guanine ribonucleotide biosynthesis, IMP => GDP,GTP (M00050)
- Pyrimidine ribonucleotide biosynthesis, UMP => UDP/UTP,CDP/CTP (M00052)
- Cytochrome c oxidase, cbb3-type (M00156)
- Deoxyribonucleotide biosynthesis, ADP/GDP/CDP/UDP => dATP/dGTP/dCTP/dUTP (M00053)
- CMP-KDO biosynthesis, ribulose-5P => CMP-KDO (M00063)
- ADP-LDmanHep biosynthesis, sedoheptulose-7P => ADP-LDmanHep (M00064)
- NADH:quinone oxidoreductase, prokaryotes (M00144)
- PRPP biosynthesis, ribose-5P => PRPP (M00005)
- NAD biosynthesis, aspartate => quinolinate => NAD (M00115)
- Pentose phosphate pathway, non-oxidative phase, fructose-6P => ribose-5P (M00007)
- Lysine biosynthesis, succinyl-DAP pathway, aspartate => lysine (M00016)
- Threonine biosynthesis, aspartate => homoserine => threonine (M00018)
- Coenzyme A biosynthesis, pantothenate => CoA (M00120)
- Biotin biosynthesis, pimeloyl-ACP/CoA => biotin (M00123)
- Cytochrome bc1 complex respiratory unit (M00151)
- F-type ATPase, prokaryotes and chloroplasts (M00157)
- Phosphate acetyltransferase-acetate kinase pathway, acetyl-CoA => acetate (M00579)
- Fatty acid biosynthesis, initiation (M00082)
- Fatty acid biosynthesis, elongation (M00083)
- Pyruvate oxidation, pyruvate => acetyl-CoA (M00307)
- Phosphatidylethanolamine (PE) biosynthesis, PA => PS => PE (M00093)
- Arginine biosynthesis, ornithine => arginine (M00844)
- Molybdenum cofactor biosynthesis, GTP => molybdenum cofactor (M00880)
- Menaquinone biosynthesis, modified futalosine pathway (M00931)
- Pyrimidine deoxyribonucleotide biosynthesis, UDP => dTTP (M00938)
- Proline degradation, proline => glutamate (M00970)
- UDP-GlcNAc biosynthesis, prokaryotes, Fru-6P => UDP-GlcNAc (M00909)
- Thiamine salvage pathway, HMP/HET => TMP (M00899)
- UDP-MurNAc biosynthesis, Fru-6P => UDP-MurNAc (M00995)
- GDP-L-Fuc biosynthesis, GDP-Man => GDP-L-Fuc (M01016)
- UDP-ManNAc3NAcA biosynthesis, UDP-GlcNAc => UDP-ManNAc3NAcA (M01035)
